# Biosynthesis of secondary metabolites - Streptomyces nigrescens (part 2 of 4)
KEGG pathway snig01110
Organism: Streptomyces nigrescens (Prokaryotes > Bacteria > Actinomycetota > Streptomyces)
Projected from a reference pathway through KEGG orthologs, so not all of it need apply to this organism.

Lysine biosynthesis, DAP aminotransferase pathway, aspartate => lysine (module M00527, partly present):
Step 7: meso-2,6-Diaminoheptanedioate <=> L-Lysine. meso-2,6-Diaminoheptanedioate <=> L-Lysine + CO2 (R00451, EC 4.1.1.20). Catalysed by diaminopimelate decarboxylase: HEK616_02940, lysA_1 (HEK616_21180), lysA_2 (HEK616_32280), lysA_3 (HEK616_36830), lysA_4 (HEK616_57360), lysA_5 (HEK616_68780).

Shikimate pathway, phosphoenolpyruvate + erythrose-4P => chorismate (module M00022, partly present):
Step 1: Phosphoenolpyruvate + D-Erythrose 4-phosphate <=> 2-Dehydro-3-deoxy-D-arabino-heptonate 7-phosphate. Phosphoenolpyruvate + D-Erythrose 4-phosphate + H2O <=> 2-Dehydro-3-deoxy-D-arabino-heptonate 7-phosphate + Orthophosphate (R01826, EC 2.5.1.54). Catalysed by 3-deoxy-7-phosphoheptulonate synthase: aroH (HEK616_13810), phzC1 (HEK616_55610).
Step 2: 2-Dehydro-3-deoxy-D-arabino-heptonate 7-phosphate <=> 3-Dehydroquinate. 2-Dehydro-3-deoxy-D-arabino-heptonate 7-phosphate <=> 3-Dehydroquinate + Orthophosphate (R03083, EC 4.2.3.4). Catalysed by 3-dehydroquinate synthase: aroB (HEK616_20670).
Step 3: 3-Dehydroquinate <=> 3-Dehydroshikimate. 3-Dehydroquinate <=> 3-Dehydroshikimate + H2O (R03084, EC 4.2.1.10). Catalysed by 3-dehydroquinate dehydratase II: aroQ (HEK616_20680).
Step 4: 3-Dehydroshikimate <=> Shikimate. Reaction R02413. No gene is listed for this step.
Step 5: Shikimate <=> Shikimate 3-phosphate. ATP + Shikimate <=> ADP + Shikimate 3-phosphate (R02412, EC 2.7.1.71). Catalysed by shikimate kinase: aroK (HEK616_20660).
Step 6: Shikimate 3-phosphate <=> 5-O-(1-Carboxyvinyl)-3-phosphoshikimate. Phosphoenolpyruvate + Shikimate 3-phosphate <=> Orthophosphate + 5-O-(1-Carboxyvinyl)-3-phosphoshikimate (R03460, EC 2.5.1.19). Catalysed by 3-phosphoshikimate 1-carboxyvinyltransferase: aroA (HEK616_55540), aroA1 (HEK616_58440).
Step 7: 5-O-(1-Carboxyvinyl)-3-phosphoshikimate <=> Chorismate. 5-O-(1-Carboxyvinyl)-3-phosphoshikimate <=> Chorismate + Orthophosphate (R01714, EC 4.2.3.5). Catalysed by chorismate synthase: aroC_1 (HEK616_20650), aroC_2 (HEK616_55520).

Tryptophan biosynthesis, chorismate => tryptophan (module M00023, partly present):
Step 1: Chorismate <=> Anthranilate. Chorismate + Ammonia <=> Anthranilate + Pyruvate + H2O (R00985, EC 4.1.3.27). Catalysed by anthranilate synthase component I: HEK616_14610. Alternatively: Chorismate + L-Glutamine <=> Anthranilate + Pyruvate + L-Glutamate (R00986, EC 4.1.3.27). Catalysed by anthranilate synthase component I: HEK616_14610.
Step 2: Anthranilate <=> N-(5-Phospho-D-ribosyl)anthranilate. N-(5-Phospho-D-ribosyl)anthranilate + Diphosphate <=> Anthranilate + 5-Phospho-alpha-D-ribose 1-diphosphate (R01073, EC 2.4.2.18). Catalysed by anthranilate phosphoribosyltransferase: trpD1 (HEK616_13530).
Step 3: N-(5-Phospho-D-ribosyl)anthranilate <=> 1-(2-Carboxyphenylamino)-1-deoxy-D-ribulose 5-phosphate (R03509, EC 5.3.1.24). Catalysed by phosphoribosyl isomerase A: priA_1.
Step 4: 1-(2-Carboxyphenylamino)-1-deoxy-D-ribulose 5-phosphate <=> Indoleglycerol phosphate. 1-(2-Carboxyphenylamino)-1-deoxy-D-ribulose 5-phosphate <=> Indoleglycerol phosphate + CO2 + H2O (R03508, EC 4.1.1.48). Catalysed by indole-3-glycerol phosphate synthase: trpC1 (HEK616_14650).
Step 5: Indoleglycerol phosphate <=> L-Tryptophan. L-Serine + Indoleglycerol phosphate <=> L-Tryptophan + D-Glyceraldehyde 3-phosphate + H2O (R02722, EC 4.2.1.20). Catalysed by tryptophan synthase alpha chain: trpA (HEK616_14680); tryptophan synthase beta chain: trpB (HEK616_14670).

Glyoxylate cycle (module M00012, partly present):
Step 1: Acetyl-CoA + Oxaloacetate <=> Citrate. Citrate + CoA <=> Acetyl-CoA + H2O + Oxaloacetate (R00351, EC 2.3.3.1). Catalysed by citrate synthase: HEK616_06140, HEK616_52350, HEK616_52360, HEK616_62920.
Step 2: Citrate <=> cis-Aconitate. Citrate <=> cis-Aconitate + H2O (R01325, EC 4.2.1.3). Catalysed by aconitate hydratase: HEK616_22720, HEK616_50810.
Step 3: cis-Aconitate <=> Isocitrate. Isocitrate <=> cis-Aconitate + H2O (R01900, EC 4.2.1.3). Catalysed by aconitate hydratase: HEK616_22720, HEK616_50810.
Step 4: Isocitrate <=> Glyoxylate. Reaction R00479. No gene is listed for this step.
Step 5: Acetyl-CoA + Glyoxylate <=> (S)-Malate. (S)-Malate + CoA <=> Acetyl-CoA + H2O + Glyoxylate (R00472, EC 2.3.3.9). Catalysed by malate synthase: aceB (HEK616_48780).
Step 6: (S)-Malate <=> Oxaloacetate. (S)-Malate + NAD+ <=> Oxaloacetate + NADH + H+ (R00342, EC 1.1.1.37). Catalysed by malate dehydrogenase: mdh (HEK616_62140).

Pantothenate biosynthesis, valine/L-aspartate => pantothenate (module M00119, partly present):
Step 1: L-Valine <=> 3-Methyl-2-oxobutanoic acid. Reaction R01214 (HEK616_20140, ilvE), as in step 5 of module M00019.
Step 2: 3-Methyl-2-oxobutanoic acid <=> 2-Dehydropantoate. 5,10-Methylenetetrahydrofolate + 3-Methyl-2-oxobutanoic acid + H2O <=> Tetrahydrofolate + 2-Dehydropantoate (R01226, EC 2.1.2.11). Catalysed by 3-methyl-2-oxobutanoate hydroxymethyltransferase: panB (HEK616_12430).
Step 3: 2-Dehydropantoate <=> (R)-Pantoate. (R)-Pantoate + NADP+ <=> 2-Dehydropantoate + NADPH + H+ (R02472, EC 1.1.1.169). Catalysed by 2-dehydropantoate 2-reductase: HEK616_06200.
Step 4: New starting compound: L-Aspartate <=> beta-Alanine. L-Aspartate <=> beta-Alanine + CO2 (R00489, EC 4.1.1.15). Catalysed by glutamate decarboxylase: HEK616_66120.
Step 5: (R)-Pantoate + beta-Alanine <=> Pantothenate. ATP + (R)-Pantoate + beta-Alanine <=> AMP + Diphosphate + Pantothenate (R02473, EC 6.3.2.1). Catalysed by pantoate--beta-alanine ligase: panC (HEK616_65680).

Nogalavinone/aklavinone biosynthesis, deoxynogalonate/deoxyaklanonate => nogalavinone/aklavinone (module M00781, partly present):
Step 1: Deoxynogalonate <=> Nogalonate. Deoxynogalonate + Oxygen <=> Nogalonate + H2O (R09327, EC 1.13.12.22). Catalysed by deoxynogalonate / 12-deoxyaklanonic acid monooxygenase: HEK616_47560.
Step 2: Nogalonate <=> Methyl nogalonate. Reaction R06675. No gene is listed for this step.
Step 3: Methyl nogalonate <=> Nogalaviketone. Reaction R09328. No gene is listed for this step.
Step 4: Nogalaviketone <=> Nogalavinone. Nogalaviketone + NADPH + H+ <=> Nogalavinone + NADP+ (R09329, EC 1.1.1.-). Catalysed by nogalaviketone/aklaviketone reductase: HEK616_47440.
Step 5: New starting compound: 12-Deoxyaklanonic acid <=> Aklanonate. 12-Deoxyaklanonic acid + Oxygen <=> Aklanonate + H2O (R06679, EC 1.13.12.-). Catalysed by deoxynogalonate / 12-deoxyaklanonic acid monooxygenase: HEK616_47560.
Step 6: Aklanonate <=> Methyl aklanonate. Reaction R06680. No gene is listed for this step.
Step 7: Methyl aklanonate <=> Aklaviketone. Reaction R06681. No gene is listed for this step.
Step 8: Aklaviketone <=> Aklavinone. Aklaviketone + NADPH + H+ <=> Aklavinone + NADP+ (R06682, EC 1.1.1.362). Catalysed by nogalaviketone/aklaviketone reductase: HEK616_47440.

Trehalose biosynthesis, D-glucose-1P => trehalose (module M00565, partly present):
Step 1: D-Glucose 1-phosphate <=> ADP-glucose. Reaction R00948. No gene is listed for this step.
Step 2: ADP-glucose <=> Amylose. Reaction R02421. No gene is listed for this step.
Step 3: Amylose <=> Starch (R02110, EC 2.4.1.18). Catalysed by 1,4-alpha-glucan branching enzyme: glgB1 (HEK616_56450).
Step 4: Starch <=> Maltodextrin. Starch + n H2O <=> (n+1) Maltodextrin (R11261, EC 3.2.1.68). Catalysed by isoamylase: HEK616_50170, HEK616_56320.
Step 5: Maltodextrin <=> 1-alpha-D-[(1->4)-alpha-D-Glucosyl](n-1)-alpha-D-glucopyranoside (R01824, EC 5.4.99.15). Catalysed by (1->4)-alpha-D-glucan 1-alpha-D-glucosylmutase: HEK616_50190.
Step 6: 1-alpha-D-[(1->4)-alpha-D-Glucosyl](n-1)-alpha-D-glucopyranoside <=> alpha,alpha-Trehalose. 1-alpha-D-[(1->4)-alpha-D-Glucosyl](n-1)-alpha-D-glucopyranoside + H2O <=> alpha,alpha-Trehalose + Maltodextrin (R11256, EC 3.2.1.141). Catalysed by maltooligosyltrehalose trehalohydrolase: HEK616_50240.

Phenylalanine biosynthesis, chorismate => phenylpyruvate => phenylalanine (module M00024, partly present):
Step 1: Chorismate <=> Prephenate (R01715, EC 5.4.99.5). Catalysed by chorismate mutase: HEK616_46460; chorismate mutase: HEK616_23220, HEK616_62600; chorismate mutase: HEK616_17360.
Step 2: Prephenate <=> Phenylpyruvate. Prephenate <=> Phenylpyruvate + H2O + CO2 (R01373, EC 4.2.1.51, 4.2.1.91). Catalysed by cyclohexadienyl dehydratase: pheC (HEK616_48600); prephenate dehydratase: HEK616_68680.
Step 3: Phenylpyruvate <=> L-Phenylalanine. L-Phenylalanine + 2-Oxoglutarate <=> Phenylpyruvate + L-Glutamate (R00694, EC 2.6.1.1, 2.6.1.9). Catalysed by aspartate aminotransferase: HEK616_25910, HEK616_73830; histidinol-phosphate aminotransferase: hisC, HEK616_16170, pat.

dTDP-L-Rha biosynthesis, Glc-1P => dTDP-L-Rha (module M00793, partly present):
Step 1: D-Glucose 1-phosphate <=> dTDP-glucose. dTTP + D-Glucose 1-phosphate <=> Diphosphate + dTDP-glucose (R02328, EC 2.7.7.24). Catalysed by glucose-1-phosphate thymidylyltransferase: rfbA (HEK616_47510).
Step 2: dTDP-glucose <=> dTDP-4-oxo-6-deoxy-D-glucose. dTDP-glucose <=> dTDP-4-oxo-6-deoxy-D-glucose + H2O (R06513, EC 4.2.1.46). Catalysed by dTDP-glucose 4,6-dehydratase: HEK616_26600, rfbB (HEK616_46640), HEK616_47370.
Step 3: dTDP-4-oxo-6-deoxy-D-glucose <=> dTDP-4-dehydro-beta-L-rhamnose. Reaction R06514. No gene is listed for this step.
Step 4: dTDP-4-dehydro-beta-L-rhamnose <=> dTDP-L-rhamnose. dTDP-L-rhamnose + NADP+ <=> dTDP-4-dehydro-beta-L-rhamnose + NADPH + H+ (R02777, EC 1.1.1.133). Catalysed by dTDP-4-dehydrorhamnose reductase: rmlD (HEK616_47360).

dTDP-L-megosamine biosynthesis (module M00800, partly present):
Step 1: dTDP-4-oxo-6-deoxy-D-glucose <=> dTDP-3,4-dioxo-2,6-dideoxy-D-glucose. dTDP-4-oxo-6-deoxy-D-glucose <=> dTDP-3,4-dioxo-2,6-dideoxy-D-glucose + H2O (R05518, EC 4.2.1.159). Catalysed by dTDP-4-dehydro-6-deoxy-alpha-D-glucopyranose 2,3-dehydratase: HEK616_47320.
Step 2: dTDP-3,4-dioxo-2,6-dideoxy-D-glucose <=> dTDP-3-amino-2,3,6-trideoxy-4-keto-D-glucose. dTDP-3,4-dioxo-2,6-dideoxy-D-glucose + L-Glutamate <=> dTDP-3-amino-2,3,6-trideoxy-4-keto-D-glucose + 2-Oxoglutarate (R06631, EC 2.6.1.-). Catalysed by dTDP-3-amino-2,3,6-trideoxy-4-keto-D-glucose/dTDP-3-amino-3,4,6-trideoxy-alpha-D-glucose/dTDP-2,6-dideoxy-D-kanosamine transaminase: HEK616_47520.
Step 3: dTDP-3-amino-2,3,6-trideoxy-4-keto-D-glucose <=> dTDP-3-N,N-dimethylamino-2,3,6-trideoxy-4-keto-D-glucose. Reaction R11045. No gene is listed for this step.
Step 4: dTDP-3-N,N-dimethylamino-2,3,6-trideoxy-4-keto-D-glucose <=> dTDP-3-N,N-dimethylamino-4-oxo-2,3,6-trideoxy-L-allose (R11046, EC 5.1.3.-). Catalysed by 5-epimerase: rfbC (HEK616_47300).
Step 5: dTDP-3-N,N-dimethylamino-4-oxo-2,3,6-trideoxy-L-allose <=> dTDP-L-megosamine. Reaction R11047. No gene is listed for this step.

Ergothioneine biosynthesis, bacteria, histidine => ergothioneine (module M01062, partly present):
Step 1: L-Glutamate + L-Cysteine => gamma-L-Glutamyl-L-cysteine. ATP + L-Glutamate + L-Cysteine <=> ADP + Orthophosphate + gamma-L-Glutamyl-L-cysteine (R00894, EC 6.3.2.2). Catalysed by glutamate---cysteine ligase: egtA (HEK616_44620).
Step 2: New starting compound: L-Histidine => Hercynine. L-Histidine + 3 S-Adenosyl-L-methionine + H+ <=> Hercynine + 3 S-Adenosyl-L-homocysteine (R01169, EC 2.1.1.44). Catalysed by L-histidine Nalpha-methyltransferase: egtD (HEK616_44650).
Step 3: gamma-L-Glutamyl-L-cysteine + Hercynine => gamma-L-Glutamyl-S-(hercyn-2-yl)-L-cysteine S-oxide. Hercynine + gamma-L-Glutamyl-L-cysteine + Oxygen <=> gamma-L-Glutamyl-S-(hercyn-2-yl)-L-cysteine S-oxide + H2O (R11013, EC 1.14.99.50). Catalysed by gamma-glutamyl hercynylcysteine S-oxide synthase: egtB (HEK616_44630).
Step 4: gamma-L-Glutamyl-S-(hercyn-2-yl)-L-cysteine S-oxide => S-(Hercyn-2-yl)-L-cysteine S-oxide. gamma-L-Glutamyl-S-(hercyn-2-yl)-L-cysteine S-oxide + H2O <=> S-(Hercyn-2-yl)-L-cysteine S-oxide + L-Glutamate (R11021, EC 3.5.1.118). Catalysed by gamma-glutamyl hercynylcysteine S-oxide hydrolase: egtC (HEK616_44640).
Step 5: S-(Hercyn-2-yl)-L-cysteine S-oxide => Ergothioneine. Reaction R11023. No gene is listed for this step.

Zeaxanthin biosynthesis, lycopene => beta-carotene => zeaxanthin (module M01045, partly present):
Step 1: Lycopene <=> gamma-Carotene (R05341, EC 5.5.1.19). Catalysed by lycopene beta-cyclase: HEK616_76700.
Step 2: gamma-Carotene <=> beta-Carotene (R03824, EC 5.5.1.19). Catalysed by lycopene beta-cyclase: HEK616_76700.
Step 3: beta-Carotene <=> beta-Cryptoxanthin. Reaction R07558. No gene is listed for this step.
Step 4: beta-Cryptoxanthin <=> Zeaxanthin. Reaction R07559. No gene is listed for this step.

Further reactions:
  3-Oxo-OPC8-CoA <=> OPC6-CoA. OPC6-CoA + Acetyl-CoA <=> CoA + 3-Oxo-OPC8-CoA (R07891, EC 2.3.1.16). Catalysed by acetyl-CoA acyltransferase: HEK616_11810, HEK616_50640.
  3-Oxo-OPC6-CoA <=> OPC4-CoA. OPC4-CoA + Acetyl-CoA <=> CoA + 3-Oxo-OPC6-CoA (R07895, EC 2.3.1.16). Catalysed by acetyl-CoA acyltransferase: HEK616_11810, HEK616_50640.
  3-Oxo-OPC4-CoA <=> (+)-7-Isojasmonic acid CoA. (+)-7-Isojasmonic acid CoA + Acetyl-CoA <=> CoA + 3-Oxo-OPC4-CoA (R07899, EC 2.3.1.16). Catalysed by acetyl-CoA acyltransferase: HEK616_11810, HEK616_50640.
  Acetyl-CoA <=> Acetoacetyl-CoA. 2 Acetyl-CoA <=> CoA + Acetoacetyl-CoA (R00238, EC 2.3.1.16, 2.3.1.9). Catalysed by acetyl-CoA C-acetyltransferase: HEK616_02770, HEK616_11600, atoB_1 (HEK616_23270), atoB_2 (HEK616_31210), HEK616_45970, HEK616_56870; acetyl-CoA acyltransferase: HEK616_11810, HEK616_50640.
  (S)-3-Hydroxy-3-methylglutaryl-CoA <=> (R)-Mevalonate. (R)-Mevalonate + CoA + 2 NADP+ <=> (S)-3-Hydroxy-3-methylglutaryl-CoA + 2 NADPH + 2 H+ (R02082, EC 1.1.1.34). Catalysed by hydroxymethylglutaryl-CoA reductase (NADPH): HEK616_79450.
  trans-Anhydromevalonate 5-phosphate <=> Isopentenyl phosphate. trans-Anhydromevalonate 5-phosphate <=> Isopentenyl phosphate + CO2 (R12895, EC 4.1.1.126). Catalysed by flavin prenyltransferase: ubiX (HEK616_72960).
  Chorismate <=> 2-Amino-2-deoxyisochorismate. 2-Amino-2-deoxyisochorismate + L-Glutamate <=> Chorismate + L-Glutamine (R08956, EC 2.6.1.86). Catalysed by 2-amino-4-deoxychorismate synthase: HEK616_13800, phzE1 (HEK616_55580).
  2-Amino-2-deoxyisochorismate <=> (5S,6S)-6-Amino-5-hydroxycyclohexa-1,3-diene-1-carboxylate. 2-Amino-2-deoxyisochorismate + H2O <=> (5S,6S)-6-Amino-5-hydroxycyclohexa-1,3-diene-1-carboxylate + Pyruvate (R11463, EC 3.3.2.15). Catalysed by trans-2,3-dihydro-3-hydroxyanthranilic acid synthase: phzD1 (HEK616_55590).
  (1R,6R)-6-Hydroxy-2-succinylcyclohexa-2,4-diene-1-carboxylate <=> 2-Succinylbenzoate. 2-Succinylbenzoate + H2O <=> (1R,6R)-6-Hydroxy-2-succinylcyclohexa-2,4-diene-1-carboxylate (R04031, EC 4.2.1.113). Catalysed by o-succinylbenzoate synthase: HEK616_77470.
  2-Phosphoglycolate <=> Glycolate. 2-Phosphoglycolate + H2O <=> Glycolate + Orthophosphate (R01334, EC 3.1.3.18). Catalysed by phosphoglycolate phosphatase: gph (HEK616_50940), HEK616_63340.
  Glycolate + Oxygen <=> Glyoxylate + Hydrogen peroxide (R00475, EC 1.1.3.15). Catalysed by glycolate dehydrogenase FAD-linked subunit: HEK616_04440.
  Hydrogen peroxide <=> Oxygen. 2 Hydrogen peroxide <=> Oxygen + 2 H2O (R00009, EC 1.11.1.6). Catalysed by catalase: HEK616_26700, katA_1 (HEK616_48930), katA_2 (HEK616_58500).
  Glyoxylate + L-Glutamate <=> 2-Oxoglutarate + Glycine. Glycine + 2-Oxoglutarate <=> Glyoxylate + L-Glutamate (R00372, EC 2.6.1.-). Catalysed by 2-aminoadipate transaminase: HEK616_00620.
  Glycine <=> L-Serine. 5,10-Methylenetetrahydrofolate + Glycine + H2O <=> Tetrahydrofolate + L-Serine (R00945, EC 2.1.2.1). Catalysed by glycine hydroxymethyltransferase: glyA_1 (HEK616_56100), glyA_2 (HEK616_57240), glyA_3 (HEK616_61780).
  Glycine <=> Ammonia. Glycine + Tetrahydrofolate + NAD+ <=> 5,10-Methylenetetrahydrofolate + Ammonia + CO2 + NADH + H+ (R01221, EC 1.4.1.27). Catalysed by glycine cleavage system P protein (glycine dehydrogenase): gcvP (HEK616_23870); dihydrolipoyl dehydrogenase: HEK616_13110, HEK616_50210; glycine cleavage system T protein (aminomethyltransferase): gcvT (HEK616_56080); glycine cleavage system H protein: gcvH (HEK616_56090).
  Demethylmenaquinol <=> Menaquinol. Demethylmenaquinol + S-Adenosyl-L-methionine <=> Menaquinol + S-Adenosyl-L-homocysteine (R09736, EC 2.1.1.163). Catalysed by demethylmenaquinone methyltransferase / 2-methoxy-6-polyprenyl-1,4-benzoquinol methylase: menG (HEK616_73210).
  4-Hydroxybenzoate + all-trans-Polyprenyl diphosphate <=> 4-Hydroxy-3-polyprenylbenzoate. all-trans-Polyprenyl diphosphate + 4-Hydroxybenzoate <=> 4-Hydroxy-3-polyprenylbenzoate + Diphosphate (R05000, EC 2.5.1.39). Catalysed by 4-hydroxybenzoate polyprenyltransferase: ubiA (HEK616_72930).
  4-Hydroxy-3-polyprenylbenzoate <=> 2-Polyprenylphenol. 2-Polyprenylphenol + CO2 <=> 4-Hydroxy-3-polyprenylbenzoate (R04985, EC 4.1.1.98). Catalysed by 4-hydroxy-3-polyprenylbenzoate decarboxylase: HEK616_72920; flavin prenyltransferase: ubiX.
  2-Methoxy-6-all-trans-polyprenyl-1,4-benzoquinol <=> 5-Methoxy-2-methyl-3-(all-trans-polyprenyl)benzene-1,4-diol. S-Adenosyl-L-methionine + 2-Methoxy-6-all-trans-polyprenyl-1,4-benzoquinol <=> S-Adenosyl-L-homocysteine + 5-Methoxy-2-methyl-3-(all-trans-polyprenyl)benzene-1,4-diol (R09737, EC 2.1.1.201). Catalysed by demethylmenaquinone methyltransferase / 2-methoxy-6-polyprenyl-1,4-benzoquinol methylase: menG.
  Pretetramid <=> 6-Methylpretetramide. S-Adenosyl-L-methionine + Pretetramid <=> S-Adenosyl-L-homocysteine + 6-Methylpretetramide (R09189, EC 2.1.1.-). Catalysed by C-methyltransferase: HEK616_24460.
  D-Fructose 6-phosphate <=> D-Mannose 6-phosphate. D-Mannose 6-phosphate <=> D-Fructose 6-phosphate (R00772, EC 5.3.1.8). Catalysed by mannose-6-phosphate isomerase: HEK616_03580.
  D-Mannose 6-phosphate <=> D-Mannose 1-phosphate (R01818, EC 5.4.2.8). Catalysed by phosphomannomutase: manB (HEK616_03550), HEK616_61040; mannose-1-phosphate guanylyltransferase / phosphomannomutase: HEK616_23770.
  D-Mannose 1-phosphate <=> GDP-mannose. GTP + D-Mannose 1-phosphate <=> Diphosphate + GDP-mannose (R00885, EC 2.7.7.13). Catalysed by mannose-1-phosphate guanylyltransferase: HEK616_03440; mannose-1-phosphate guanylyltransferase / phosphomannomutase: HEK616_23770.
  L-Galactose <=> L-Galactono-1,4-lactone. L-Galactose + NAD+ <=> L-Galactono-1,4-lactone + NADH + H+ (R07675, EC 1.1.1.122). Catalysed by D-threo-aldose 1-dehydrogenase: HEK616_18930.
  Anthranilate <=> Anthraniloyl-CoA. ATP + Anthranilate + CoA <=> AMP + Diphosphate + Anthraniloyl-CoA (R00982, EC 6.2.1.32). Catalysed by 2-aminobenzoate-CoA ligase: HEK616_50920.
  Anthraniloyl-CoA <=> 2-Methylquinolin-4-ol. Anthraniloyl-CoA + 2 Malonyl-CoA <=> 2-Methylquinolin-4-ol + 3 CO2 + 3 CoA (R12049, EC 2.3.1.-). Catalysed by acyl carrier protein: acpP_1 (HEK616_02510), acpP_2 (HEK616_10870), HEK616_21190.
  Indoleglycerol phosphate <=> Indole. Indoleglycerol phosphate <=> Indole + D-Glyceraldehyde 3-phosphate (R02340, EC 4.2.1.20). Catalysed by tryptophan synthase alpha chain: trpA; tryptophan synthase beta chain: trpB.
  L-Methionine <=> S-Adenosyl-L-methionine. Orthophosphate + Diphosphate + S-Adenosyl-L-methionine <=> ATP + L-Methionine + H2O (R00177, EC 2.5.1.6). Catalysed by S-adenosylmethionine synthetase: metK (HEK616_20860).
  Protomycinolide IV <=> Mycinamicin VIII. dTDP-D-desosamine + Protomycinolide IV <=> Mycinamicin VIII + dTDP (R10876, EC 2.4.1.-). Catalysed by protomycinolide IV desosaminyltransferase: HEK616_47400.
  L-4-Hydroxyphenylglycine + L-Arginine + L-Serine <=> Nocardicin G. 5 ATP + 3 L-4-Hydroxyphenylglycine + L-Arginine + L-Serine + H2O <=> 5 AMP + 5 Diphosphate + Nocardicin G + L-4-Hydroxyphenylglycyl-L-arginine (R10880). Catalysed by MbtH protein: HEK616_51380, mbtH (HEK616_75220).
  O-Phospho-L-serine <=> N-[(2S)-2-Amino-2-carboxyethyl]-L-glutamate. O-Phospho-L-serine + L-Glutamate <=> N-[(2S)-2-Amino-2-carboxyethyl]-L-glutamate + Orthophosphate (R11705, EC 2.5.1.140). Catalysed by N-(2-amino-2-carboxyethyl)-L-glutamate synthase: cysK_1 (HEK616_21240), cysK_2 (HEK616_75350).
  3,4-Dihydro-7-hydroxy-2-methylene-3-oxo-2H-1,4-benzoxazine-5-carboxylate <=> 3,4-Dihydro-7-methoxy-2-methylene-3-oxo-2H-1,4-benzoxazine-5-carboxylic acid (R11364, EC 2.1.1.-). Catalysed by O-methyltransferase: HEK616_06680.
  Octaketide bicyclic intermediate <=> (S)-Chiral alcohol. Octaketide bicyclic intermediate + NADPH + H+ <=> (S)-Chiral alcohol + NADP+ (R09306, EC 1.1.1.-). Catalysed by ketoreductase RED1: HEK616_44430.
  (S)-Chiral alcohol <=> (S)-Hemiketal (R09307). Catalysed by ketoreductase RED1: HEK616_44430.
  (S)-Hemiketal <=> (S)-DNPA. (S)-Hemiketal <=> (S)-DNPA + H2O (R09308, EC 4.2.1.-). Catalysed by ketoreductase RED1: HEK616_44430.
  dTDP-3-methyl-4-oxo-2,6-dideoxy-D-glucose <=> dTDP-3-methyl-4-oxo-2,6-dideoxy-L-allose (R08934, EC 5.1.3.-). Catalysed by 5-epimerase: rfbC.
  dTDP-4-oxo-2,6-dideoxy-D-allose <=> dTDP-4-oxo-2,6-dideoxy-L-mannose (R06433, EC 5.1.3.-). Catalysed by 5-epimerase: rfbC.
  L-Aspartate <=> (2S)-2-Nitrobutanedioate. L-Aspartate + 3 NADPH + 3 H+ + 3 Oxygen <=> (2S)-2-Nitrobutanedioate + 3 NADP+ + 4 H2O (R12907, EC 1.14.13.248). Catalysed by L-aspartate N-monooxygenase (nitrosuccinate-forming): HEK616_11390.
  2-Hydroxy-5-methyl-1-naphthoate <=> 2,7-Dihydroxy-5-methyl-1-naphthoate. 2-Hydroxy-5-methyl-1-naphthoate + 2 Reduced ferredoxin + 2 H+ + Oxygen <=> 2,7-Dihydroxy-5-methyl-1-naphthoate + 2 Oxidized ferredoxin + H2O (R10796, EC 1.14.15.31). Catalysed by 2-hydroxy-5-methyl-1-naphthoate 7-hydroxylase: HEK616_08830, HEK616_79510.
  dTDP-3-oxo-4,6-dideoxy-D-glucose <=> dTDP-3-amino-3,4,6-trideoxy-D-glucose. dTDP-3-oxo-4,6-dideoxy-D-glucose + L-Glutamate <=> dTDP-3-amino-3,4,6-trideoxy-D-glucose + 2-Oxoglutarate (R06426, EC 2.6.1.106). Catalysed by dTDP-3-amino-2,3,6-trideoxy-4-keto-D-glucose/dTDP-3-amino-3,4,6-trideoxy-alpha-D-glucose/dTDP-2,6-dideoxy-D-kanosamine transaminase: HEK616_47520.
  dTDP-3-oxo-2,6-dideoxy-D-glucose <=> dTDP-2,6-dideoxy-D-kanosamine (R08928). Catalysed by dTDP-3-amino-2,3,6-trideoxy-4-keto-D-glucose/dTDP-3-amino-3,4,6-trideoxy-alpha-D-glucose/dTDP-2,6-dideoxy-D-kanosamine transaminase: HEK616_47520.
  delta-Carotene <=> alpha-Carotene (R06962, EC 5.5.1.19). Catalysed by lycopene beta-cyclase: HEK616_76700.
  Fe-coproporphyrin III <=> Heme. Fe-coproporphyrin III + 2 Hydrogen peroxide <=> Heme + 2 CO2 + 4 H2O (R11522, EC 1.3.98.5). Catalysed by hydrogen peroxide-dependent heme synthase: HEK616_50540.
  L-Arogenate <=> L-Phenylalanine. L-Arogenate <=> L-Phenylalanine + H2O + CO2 (R00691, EC 4.2.1.51, 4.2.1.91). Catalysed by cyclohexadienyl dehydratase: pheC; prephenate dehydratase: HEK616_68680.
  dTDP-4-oxo-6-deoxy-D-allose <=> dTDP-4-oxo-5-C-methyl-L-rhamnose. S-Adenosyl-L-methionine + dTDP-4-oxo-6-deoxy-D-allose <=> S-Adenosyl-L-homocysteine + dTDP-4-oxo-5-C-methyl-L-rhamnose (R11020, EC 2.1.1.-). Catalysed by C-methyltransferase: HEK616_47340.
  O-Acetyl-L-serine + Hydrogen sulfide <=> L-Cysteine. O-Acetyl-L-serine + Hydrogen sulfide <=> L-Cysteine + Acetate (R00897, EC 2.5.1.47). Catalysed by cysteine synthase: HEK616_21980.
  Cadaverine => N-Hydroxycadaverine. Cadaverine + FADH2 + Oxygen <=> N-Hydroxycadaverine + FAD + H2O (R13598, EC 1.14.13.-). Catalysed by putrescine/cadaverine/1,3-diaminopropane N-hydroxylase: HEK616_14980, HEK616_17010.
  trans,trans-Farnesyl diphosphate <=> di-trans,poly-cis-Undecaprenyl diphosphate. trans,trans-Farnesyl diphosphate + 8 Isopentenyl diphosphate <=> di-trans,poly-cis-Undecaprenyl diphosphate + 8 Diphosphate (R06447, EC 2.5.1.31). Catalysed by undecaprenyl diphosphate synthase: uppS1 (HEK616_08910).
  trans,trans-Farnesyl diphosphate <=> (1E,4S,5E,7R)-Germacra-1(10),5-dien-11-ol. trans,trans-Farnesyl diphosphate + H2O <=> (1E,4S,5E,7R)-Germacra-1(10),5-dien-11-ol + Diphosphate (R07647, EC 4.2.3.22). Catalysed by germacradienol/geosmin synthase: cyc2 (HEK616_67550).
  (1E,4S,5E,7R)-Germacra-1(10),5-dien-11-ol <=> Geosmin. (1E,4S,5E,7R)-Germacra-1(10),5-dien-11-ol + H2O <=> Geosmin + Acetone (R09487, EC 4.1.99.16). Catalysed by germacradienol/geosmin synthase: cyc2.
  Acyl-carrier protein + Malonyl-CoA <=> Malonyl-[acyl-carrier protein]. Malonyl-CoA + Acyl-carrier protein <=> CoA + Malonyl-[acyl-carrier protein] (R01626, EC 2.3.1.39). Catalysed by [acyl-carrier-protein] S-malonyltransferase: HEK616_10890.
  Ultra-long-chain mono-unsaturated trans-2-enoyl-[acyl-carrier protein] <=> Ultra-long-chain mono-unsaturated acyl-[acyl-carrier protein]. Ultra-long-chain mono-unsaturated acyl-[acyl-carrier protein] + NAD+ <=> Ultra-long-chain mono-unsaturated trans-2-enoyl-[acyl-carrier protein] + NADH + H+ (R13269, EC 1.3.1.118). Catalysed by meromycolic acid enoyl-[acyl-carrier protein] reductase: HEK616_16710, HEK616_70990.
  Ultra-long-chain di-unsaturated trans-2-enoyl-[acyl-carrier protein] <=> Ultra-long-chain di-unsaturated acyl-[acyl-carrier protein]. Ultra-long-chain di-unsaturated acyl-[acyl-carrier protein] + NAD+ <=> Ultra-long-chain di-unsaturated trans-2-enoyl-[acyl-carrier protein] + NADH + H+ (R13273, EC 1.3.1.118). Catalysed by meromycolic acid enoyl-[acyl-carrier protein] reductase: HEK616_16710, HEK616_70990.
  Propanoyl-CoA + Malonyl-CoA <=> 3,5,7,9,11,13,15,17,19-Nonaoxo-henicosanoyl-[acp]. Propanoyl-CoA + 9 Malonyl-CoA + Acyl-carrier protein <=> 3,5,7,9,11,13,15,17,19-Nonaoxo-henicosanoyl-[acp] + 9 CO2 + 9 CoA (R06644, EC 2.3.1.-). Catalysed by minimal PKS ketosynthase (KS/KS alpha): fabF_4; minimal PKS chain-length factor (CLF/KS beta): HEK616_47540; minimal PKS acyl carrier protein: HEK616_47530.
  7,9,12-Decaketide intermediate 4 <=> 7,9,12-Decaketide intermediate 5. 7,9,12-Decaketide intermediate 4 + NADPH + H+ <=> 7,9,12-Decaketide intermediate 5 + NADP+ (R09264, EC 1.1.1.-). Catalysed by ketoreductase: actIII.
  7,9,12-Decaketide intermediate 6 <=> 12-Deoxyaklanonic acid (R09326). Catalysed by cyclase: HEK616_47490.
  Acetyl-CoA <=> Malonyl-CoA. ATP + Acetyl-CoA + HCO3- <=> ADP + Orthophosphate + Malonyl-CoA (R00742, EC 6.4.1.2). Catalysed by acetyl-CoA/propionyl-CoA/long-chain acyl-CoA carboxylase, biotin carboxylase, biotin carboxyl carrier protein: HEK616_60970.
  Acetaldehyde <=> Acetate. Acetaldehyde + NAD+ + H2O <=> Acetate + NADH + H+ (R00710, EC 1.2.1.3). Catalysed by aldehyde dehydrogenase (NAD+): HEK616_11690, HEK616_18110, HEK616_27900, HEK616_61070, HEK616_66140.
  Acetate <=> Acetyl-CoA. ATP + Acetate + CoA <=> AMP + Diphosphate + Acetyl-CoA (R00235, EC 6.2.1.1). Catalysed by acetyl-CoA synthetase: acsA_1 (HEK616_66940), acsA_2 (HEK616_79290).
  Propanoyl-CoA + Acetyl-CoA <=> 2-Methylacetoacetyl-CoA. Propanoyl-CoA + Acetyl-CoA <=> CoA + 2-Methylacetoacetyl-CoA (R00927, EC 2.3.1.16). Catalysed by acetyl-CoA acyltransferase: HEK616_11810, HEK616_50640.
  cis-beta-D-Glucosyl-2-hydroxycinnamate <=> cis-2-Hydroxycinnamate. cis-beta-D-Glucosyl-2-hydroxycinnamate + H2O <=> cis-2-Hydroxycinnamate + D-Glucose (R04998, EC 3.2.1.21). Catalysed by beta-glucosidase: bglX (HEK616_26820); beta-glucosidase: HEK616_08770, HEK616_41570.
  Acetaldehyde <=> Acetate. Acetaldehyde + NADP+ + H2O <=> Acetate + NADPH + H+ (R00711, EC 1.2.1.-). Catalysed by aldehyde dehydrogenase: HEK616_42140.
